Organism: Bos taurus
Category: Metabolic

Description
A triglyceride (TG, triacylglycerol, TAG, or triacylglyceride) is an ester derived from glycerol and three fatty acids. Triglycerides are the main constituents of body fat in humans and other animals, as well as vegetable fat. They are also present in the blood to enable the bidirectional transference of adipose fat and blood glucose from the liver, and are a major component of human skin oils (Wikipedia). De novo biosynthesis of triglycerides is also known as the phosphatidic acid pathway, and it is mainly associated with the liver and adipose tissue. All membrane-localized enzymes are coloured dark green in the image. First, dihydroxyacetone phosphate (or glycerone phosphate) from glycolysis is used by the cytosolic enzyme glycerol-3-phosphate dehydrogenase [NAD(+)] to synthesize sn-glycerol 3-phosphate. Second, the mitochondrial outer membrane enzyme glycerol-3-phosphate acyltransferase esterifies an acyl-group to the sn-1 position of sn-glycerol 3-phosphate to form 1-acyl-sn-glycerol 3-phosphate (lysophosphatidic acid or LPA). The next three steps are localized to the endoplasmic reticulum membrane. The enzyme 1-acyl-sn-glycerol-3-phosphate acyltransferase converts LPA into phosphatidic acid (1,2-diacyl-sn-glycerol 3-phosphate) by esterifying an acyl-group to the sn-2 position of the glycerol backbone. Next, magnesium-dependent phosphatidate phosphatase catalyzes the conversion of phosphatidic acid into diacylglycerol. Last, the enzyme diacylglycerol O-acyltransferase synthesizes triacylglycerol from diacylglycerol and a fatty acyl-CoA.

Reactions and transport
1. NADH + Dihydroxyacetone phosphate + Hydrogen Ion => NAD + Glycerol 3-phosphate; enzyme: Glycerol-3-phosphate dehydrogenase [NAD(+)], cytoplasmic (GPD1)
2. Tetradecanoyl-CoA + Glycerol 3-phosphate => Coenzyme A + LPA(14:0/0:0); enzyme: Dihydroxyacetone phosphate acyltransferase (GNPAT)
3. Transport: LPA(14:0/0:0) [Mitochondrial Outer Membrane] => LPA(14:0/0:0) [Endoplasmic Reticulum Membrane]
4. Stearoyl-CoA + LPA(14:0/0:0) => Coenzyme A + PA(14:0/18:0); enzyme: 1-acyl-sn-glycerol-3-phosphate acyltransferase alpha (AGPAT1)
5. Water + PA(14:0/18:0) => DG(14:0/18:0/0:0) + Phosphate; enzyme: Lipin 1 (LPIN1)
6. Eicosanoyl-CoA + DG(14:0/18:0/0:0) => TG(14:0/18:0/20:0) + Coenzyme A; enzyme: Diacylglycerol O-acyltransferase 1 (DGAT1)

Linked pathways
Glycolysis via Dihydroxyacetone phosphate

Proteins
Glycerol-3-phosphate dehydrogenase [NAD(+)], cytoplasmic (GPD1, Q5EA88); Dihydroxyacetone phosphate acyltransferase (GNPAT, A4IF87); Lipin 1 (LPIN1, E1BPE8); Diacylglycerol O-acyltransferase 1 (DGAT1, Q8MK44); 1-acyl-sn-glycerol-3-phosphate acyltransferase alpha (AGPAT1, Q95JH2)

Metabolites
Coenzyme A; DG(14:0/18:0/0:0); Dihydroxyacetone phosphate; Eicosanoyl-CoA; Glycerol 3-phosphate; Hydrogen Ion; LPA(14:0/0:0); NAD; NADH; PA(14:0/18:0); Phosphate; Stearoyl-CoA; TG(14:0/18:0/20:0); Tetradecanoyl-CoA; Water

Pathway: De Novo Triacylglycerol Biosynthesis TG(14:0/18:0/20:0) (SMP0072794, PW073810)